Membrane Lipid Metabolism in Escherichia coli
Subsystem of Escherichia coli str. K-12 substr. MG1655 (macsbio/efmviz), a genome-scale metabolic model of Escherichia coli. It holds 61 reactions and 15 genes.

reaction | equation | compartment | EC | gene rule | PMID
3-cis-2-trans-enoyl-CoA isomerase | Hexadecenoyl-CoA (n-C16:1CoA) => Trans-Hexadec-2-enoyl-CoA | cytosol | 5.3.3.8 | fadB [b3846] | -
Acyl-CoA dehydrogenase (hexadecanoyl-CoA) | Trans-Hexadec-2-enoyl-CoA => Palmitoyl-CoA (n-C16:0CoA) | cytosol | 1.3.3.6, 1.3.8.7, 1.3.8.8, 1.3.8.9, 1.3.99.-, 1.3.99.3 | fadE [b0221] | -
Acyl-CoA dehydrogenase (hexadecanoyl-CoA) | Palmitoyl-CoA (n-C16:0CoA) => Trans-Hexadec-2-enoyl-CoA | cytosol | 1.3.3.6, 1.3.8.7, 1.3.8.8, 1.3.8.9, 1.3.99.-, 1.3.99.3 | fadE [b0221] | -
3-hydroxyacyl-CoA dehydratase (3-hydroxyhexadecanoyl-CoA) | Trans-Hexadec-2-enoyl-CoA => (S)-3-Hydroxyhexadecanoyl-CoA | cytosol | 4.2.1.17, 4.2.1.74 | fadB [b3846] or fadJ [b2341] | -
3-hydroxyacyl-CoA dehydratase (3-hydroxyhexadecanoyl-CoA) | (S)-3-Hydroxyhexadecanoyl-CoA => Trans-Hexadec-2-enoyl-CoA | cytosol | 4.2.1.17, 4.2.1.74 | fadB [b3846] or fadJ [b2341] | -
3-hydroxyacyl-CoA dehydrogenase (3-oxohexadecanoyl-CoA) | (S)-3-Hydroxyhexadecanoyl-CoA => 3-Oxohexadecanoyl-CoA | cytosol | 1.1.1.211, 1.1.1.35 | fadB [b3846] or fadJ [b2341] | -
Acetyl-CoA C-acyltransferase (tetradecanoyl-CoA) (r) | 3-Oxohexadecanoyl-CoA => Acetyl-CoA + Tetradecanoyl-CoA (n-C14:0CoA) | cytosol | 2.3.1.155, 2.3.1.16, 2.3.1.9 | fadI [b2342] or fadA [b3845] | -
Acetyl-CoA C-acetyltransferase | 2 Acetyl-CoA => Acetoacetyl-CoA | cytosol | 2.3.1.9 | atoB [b2224] | -
3-ketoacyl-CoA thiolase | Acetoacetyl-CoA => 2 Acetyl-CoA | cytosol | 2.3.1.9 | fadA [b3845] or fadI [b2342] | -
Acetyl-CoA carboxylase | Acetyl-CoA + Bicarbonate => Malonyl CoA | cytosol | 6.4.1.2 | accA [b0185] and accC [b3256] and accB [b3255] and accD [b2316] | -
Malonyl-CoA-ACP transacylase | Acyl carrier protein + Malonyl CoA => Malonyl-[acyl-carrier protein] | cytosol | 2.3.1.-, 2.3.1.0, 2.3.1.39, 2.3.1.85, 2.3.1.86 | acpP [b1094] and fabD [b1092] | -
Beta-ketoacyl-ACP synthase | Acetyl-ACP + Malonyl-[acyl-carrier protein] => Acyl carrier protein + Acetoacetyl-ACP | cytosol | 2.3.1.-, 2.3.1.179, 2.3.1.180, 2.3.1.41, 2.3.1.85, 2.3.1.86 | fabB [b2323] or fabF [b1095] | -
Acetyl-CoA ACP transacylase | Acyl carrier protein + Acetyl-CoA => Acetyl-ACP | cytosol | 2.3.1.-, 2.3.1.179, 2.3.1.180, 2.3.1.38, 2.3.1.41, 2.3.1.85, 2.3.1.86 | acpP [b1094] and fabH [b1091] | -
Acetyl-CoA ACP transacylase | Acetyl-ACP => Acyl carrier protein + Acetyl-CoA | cytosol | 2.3.1.-, 2.3.1.179, 2.3.1.180, 2.3.1.38, 2.3.1.41, 2.3.1.85, 2.3.1.86 | acpP [b1094] and fabH [b1091] | -
Beta-ketoacyl-ACP synthase (2) | Acetyl-CoA + Malonyl-[acyl-carrier protein] => Acetoacetyl-ACP | cytosol | 2.3.1.180 | fabH [b1091] | -
Malonyl-ACP decarboxylase | Malonyl-[acyl-carrier protein] => Acetyl-ACP | cytosol | 2.3.1.-, 4.1.1.87 | fabB [b2323] | -
Malonyl-CoA-ACP transacylase | Malonyl-[acyl-carrier protein] => Acyl carrier protein + Malonyl CoA | cytosol | 2.3.1.-, 2.3.1.0, 2.3.1.39, 2.3.1.85, 2.3.1.86 | acpP [b1094] and fabD [b1092] | -
Acetyl-CoA C-acetyltransferase | Acetoacetyl-CoA => 2 Acetyl-CoA | cytosol | 2.3.1.9 | atoB [b2224] | -
Acyl-CoA dehydrogenase (tetradecanoyl-CoA) | Tetradecanoyl-CoA (n-C14:0CoA) => Trans-Tetradec-2-enoyl-CoA | cytosol | 1.3.3.6, 1.3.8.7, 1.3.8.8, 1.3.8.9, 1.3.99.-, 1.3.99.3 | fadE [b0221] | -
Acyl-CoA dehydrogenase (tetradecanoyl-CoA) | Trans-Tetradec-2-enoyl-CoA => Tetradecanoyl-CoA (n-C14:0CoA) | cytosol | 1.3.3.6, 1.3.8.7, 1.3.8.8, 1.3.8.9, 1.3.99.-, 1.3.99.3 | fadE [b0221] | -
3-hydroxyacyl-CoA dehydratase (3-hydroxytetradecanoyl-CoA) | Trans-Tetradec-2-enoyl-CoA => (S)-3-Hydroxytetradecanoyl-CoA | cytosol | 4.2.1.17, 4.2.1.74 | fadJ [b2341] or fadB [b3846] | -
3-hydroxyacyl-CoA dehydratase (3-hydroxytetradecanoyl-CoA) | (S)-3-Hydroxytetradecanoyl-CoA => Trans-Tetradec-2-enoyl-CoA | cytosol | 4.2.1.17, 4.2.1.74 | fadJ [b2341] or fadB [b3846] | -
3-hydroxyacyl-CoA dehydrogenase (3-oxotetradecanoyl-CoA) | (S)-3-Hydroxytetradecanoyl-CoA => 3-Oxotetradecanoyl-CoA | cytosol | 1.1.1.211, 1.1.1.35 | fadB [b3846] or fadJ [b2341] | -
Acetyl-CoA C-acyltransferase (dodecanoyl-CoA) (r) | 3-Oxotetradecanoyl-CoA => Acetyl-CoA + Dodecanoyl-CoA (n-C12:0CoA) | cytosol | 2.3.1.16, 2.3.1.9 | fadI [b2342] or fadA [b3845] | -
Acyl-CoA dehydrogenase (dodecanoyl-CoA) | Dodecanoyl-CoA (n-C12:0CoA) => Trans-Dodec-2-enoyl-CoA | cytosol | 1.3.3.6, 1.3.8.7, 1.3.8.8, 1.3.99.-, 1.3.99.3 | fadE [b0221] | -
Acyl-CoA dehydrogenase (dodecanoyl-CoA) | Trans-Dodec-2-enoyl-CoA => Dodecanoyl-CoA (n-C12:0CoA) | cytosol | 1.3.3.6, 1.3.8.7, 1.3.8.8, 1.3.99.-, 1.3.99.3 | fadE [b0221] | -
3-hydroxyacyl-CoA dehydratase (3-hydroxydodecanoyl-CoA) | Trans-Dodec-2-enoyl-CoA => (S)-3-Hydroxydodecanoyl-CoA | cytosol | 4.2.1.17, 4.2.1.74 | fadB [b3846] or fadJ [b2341] | -
3-hydroxyacyl-CoA dehydratase (3-hydroxydodecanoyl-CoA) | (S)-3-Hydroxydodecanoyl-CoA => Trans-Dodec-2-enoyl-CoA | cytosol | 4.2.1.17, 4.2.1.74 | fadB [b3846] or fadJ [b2341] | -
3-hydroxyacyl-CoA dehydrogenase (3-oxododecanoyl-CoA) | (S)-3-Hydroxydodecanoyl-CoA => 3-Oxododecanoyl-CoA | cytosol | 1.1.1.211, 1.1.1.35 | fadJ [b2341] or fadB [b3846] | -
Acetyl-CoA C-acyltransferase (decanoyl-CoA) (r) | 3-Oxododecanoyl-CoA => Acetyl-CoA + Decanoyl-CoA (n-C10:0CoA) | cytosol | 2.3.1.9 | fadI [b2342] or fadA [b3845] | -
Acyl-CoA dehydrogenase (decanoyl-CoA) | Decanoyl-CoA (n-C10:0CoA) => Trans-Dec-2-enoyl-CoA | cytosol | 1.3.99.3 | fadE [b0221] | -
Acyl-CoA dehydrogenase (decanoyl-CoA) | Trans-Dec-2-enoyl-CoA => Decanoyl-CoA (n-C10:0CoA) | cytosol | 1.3.99.3 | fadE [b0221] | -
3-hydroxyacyl-CoA dehydratase (3-hydroxydecanoyl-CoA) | Trans-Dec-2-enoyl-CoA => (S)-3-Hydroxydecanoyl-CoA | cytosol | 4.2.1.17, 4.2.1.74 | fadB [b3846] or fadJ [b2341] | -
3-hydroxyacyl-CoA dehydratase (3-hydroxydecanoyl-CoA) | (S)-3-Hydroxydecanoyl-CoA => Trans-Dec-2-enoyl-CoA | cytosol | 4.2.1.17, 4.2.1.74 | fadB [b3846] or fadJ [b2341] | -
3-hydroxyacyl-CoA dehydrogenase (3-oxodecanoyl-CoA) | (S)-3-Hydroxydecanoyl-CoA => 3-Oxodecanoyl-CoA | cytosol | 1.1.1.211, 1.1.1.35 | fadJ [b2341] or fadB [b3846] | -
Acetyl-CoA C-acyltransferase (octanoyl-CoA) (r) | 3-Oxodecanoyl-CoA => Acetyl-CoA + Octanoyl-CoA (n-C8:0CoA) | cytosol | 2.3.1.16, 2.3.1.9 | fadI [b2342] or fadA [b3845] | -
Acyl-CoA dehydrogenase (octanoyl-CoA) | Octanoyl-CoA (n-C8:0CoA) => Trans-Oct-2-enoyl-CoA | cytosol | 1.3.3.6, 1.3.8.7, 1.3.8.8, 1.3.99.-, 1.3.99.3 | fadE [b0221] | -
Acyl-CoA dehydrogenase (octanoyl-CoA) | Trans-Oct-2-enoyl-CoA => Octanoyl-CoA (n-C8:0CoA) | cytosol | 1.3.3.6, 1.3.8.7, 1.3.8.8, 1.3.99.-, 1.3.99.3 | fadE [b0221] | -
3-hydroxyacyl-CoA dehydratase (3-hydroxyoctanoyl-CoA) | Trans-Oct-2-enoyl-CoA => (S)-3-Hydroxyoctanoyl-CoA | cytosol | 4.2.1.17, 4.2.1.74 | fadJ [b2341] or fadB [b3846] | -
3-hydroxyacyl-CoA dehydratase (3-hydroxyoctanoyl-CoA) | (S)-3-Hydroxyoctanoyl-CoA => Trans-Oct-2-enoyl-CoA | cytosol | 4.2.1.17, 4.2.1.74 | fadJ [b2341] or fadB [b3846] | -
3-hydroxyacyl-CoA dehydrogenase (3-oxooctanoyl-CoA) | (S)-3-Hydroxyoctanoyl-CoA => 3-Oxooctanoyl-CoA | cytosol | 1.1.1.211, 1.1.1.35 | fadB [b3846] or fadJ [b2341] | -
Acetyl-CoA C-acyltransferase (hexanoyl-CoA) (r) | 3-Oxooctanoyl-CoA => Acetyl-CoA + Hexanoyl-CoA (n-C6:0CoA) | cytosol | 2.3.1.9 | fadA [b3845] or fadI [b2342] | -
Acyl-CoA dehydrogenase (hexanoyl-CoA) | Hexanoyl-CoA (n-C6:0CoA) => Trans-Hex-2-enoyl-CoA | cytosol | 1.3.99.3 | fadE [b0221] | -
Acyl-CoA dehydrogenase (hexanoyl-CoA) | Trans-Hex-2-enoyl-CoA => Hexanoyl-CoA (n-C6:0CoA) | cytosol | 1.3.99.3 | fadE [b0221] | -
3-hydroxyacyl-CoA dehydratase (3-hydroxyhexanoyl-CoA) | Trans-Hex-2-enoyl-CoA => (S)-3-Hydroxyhexanoyl-CoA | cytosol | 4.2.1.17, 4.2.1.74 | fadJ [b2341] or fadB [b3846] | -
3-hydroxyacyl-CoA dehydratase (3-hydroxyhexanoyl-CoA) | (S)-3-Hydroxyhexanoyl-CoA => Trans-Hex-2-enoyl-CoA | cytosol | 4.2.1.17, 4.2.1.74 | fadJ [b2341] or fadB [b3846] | -
3-hydroxyacyl-CoA dehydrogenase (3-oxohexanoyl-CoA) | (S)-3-Hydroxyhexanoyl-CoA => 3-Oxohexanoyl-CoA | cytosol | 1.1.1.211, 1.1.1.35 | fadJ [b2341] or fadB [b3846] | -
Acetyl-CoA C-acyltransferase (butanoyl-CoA) (r) | 3-Oxohexanoyl-CoA => Acetyl-CoA + Butanoyl-CoA | cytosol | 2.3.1.16, 2.3.1.9 | fadI [b2342] or fadA [b3845] | -
Acyl-CoA dehydrogenase (butanoyl-CoA) | Butanoyl-CoA => Crotonoyl-CoA | cytosol | 1.3.3.6, 1.3.8.1, 1.3.8.7, 1.3.99.-, 1.3.99.3 | fadE [b0221] | -
Acyl-CoA dehydrogenase (butanoyl-CoA) | Crotonoyl-CoA => Butanoyl-CoA | cytosol | 1.3.3.6, 1.3.8.1, 1.3.8.7, 1.3.99.-, 1.3.99.3 | fadE [b0221] | -
3-hydroxyacyl-CoA dehydratase (3-hydroxybutanoyl-CoA) | Crotonoyl-CoA => (S)-3-Hydroxybutanoyl-CoA | cytosol | 4.2.1.150, 4.2.1.17, 4.2.1.55 | fadB [b3846] or fadJ [b2341] | -
3-hydroxyacyl-CoA dehydratase (3-hydroxybutanoyl-CoA) | (S)-3-Hydroxybutanoyl-CoA => Crotonoyl-CoA | cytosol | 4.2.1.150, 4.2.1.17, 4.2.1.55 | fadB [b3846] or fadJ [b2341] | -
3-hydroxyacyl-CoA dehydrogenase (acetoacetyl-CoA) | (S)-3-Hydroxybutanoyl-CoA => Acetoacetyl-CoA | cytosol | 1.1.1.35 | fadJ [b2341] or fadB [b3846] | -
3-cis-2-trans-enoyl-CoA isomerase | Octadecenoyl-CoA (n-C18:1CoA) => Trans-Octadec-2-enoyl-CoA | cytosol | 5.3.3.8 | fadB [b3846] | -
Acyl-CoA dehydrogenase (octadecanoyl-CoA) | Trans-Octadec-2-enoyl-CoA => Stearoyl-CoA (n-C18:0CoA) | cytosol | - | fadE [b0221] | -
Acyl-CoA dehydrogenase (octadecanoyl-CoA) | Stearoyl-CoA (n-C18:0CoA) => Trans-Octadec-2-enoyl-CoA | cytosol | - | fadE [b0221] | -
3-hydroxyacyl-CoA dehydratase (3-hydroxyoctadecanoyl-CoA) | Trans-Octadec-2-enoyl-CoA => (S)-3-Hydroxyoctadecanoyl-CoA | cytosol | 4.2.1.134, 4.2.1.17 | fadJ [b2341] or fadB [b3846] | -
3-hydroxyacyl-CoA dehydratase (3-hydroxyoctadecanoyl-CoA) | (S)-3-Hydroxyoctadecanoyl-CoA => Trans-Octadec-2-enoyl-CoA | cytosol | 4.2.1.134, 4.2.1.17 | fadJ [b2341] or fadB [b3846] | -
3-hydroxyacyl-CoA dehydrogenase (3-oxooctadecanoyl-CoA) | (S)-3-Hydroxyoctadecanoyl-CoA => 3-Oxooctadecanoyl-CoA | cytosol | 1.1.1.35 | fadB [b3846] or fadJ [b2341] | -
Acetyl-CoA acyltransferase (hexadecanoyl-CoA), (r) | 3-Oxooctadecanoyl-CoA => Acetyl-CoA + Palmitoyl-CoA (n-C16:0CoA) | cytosol | - | fadI [b2342] or fadA [b3845] | -
3-cis-2-trans-enoyl-CoA isomerase | Tetradecenoyl-CoA (n-C14:1CoA) => Trans-Tetradec-2-enoyl-CoA | cytosol | 5.3.3.8 | fadB [b3846] | -

Genes: atoB, accA, accC, accB, accD, fadE, acpP, fabH, fadB, fadJ, fabB, fabF, fadA, fadI, fabD